Sorghum_bicolor_SEED_model (dengxiao01/model_contorl): octane oxidation
Organism: Sorghum bicolor
3 reactions and 9 genes.
The model file names no subsystems; reactions are grouped by the subsystem or pathway that their identifiers have in BiGG, VMH, KEGG or MetaCyc, so a group may be only a fragment of its pathway.

1. octanoyl CoA ligase d0 (rxn09444_d0), EC 6.2.1.3
   ATP + CoA + octanoate => PPi + AMP + H+ + Octanoyl-CoA  (stroma_0)
   Genes: Sobic.003G258200.1 or Sobic.005G033100.1 or Sobic.003G242000.1 or Sobic.005G156100.1 or Sobic.010G045500.1 or Sobic.005G054900.1 or Sobic.008G010800.1 or Sobic.009G031400.1 or Sobic.006G247300.1

2. octanoyl CoA ligase r0 (rxn09444_r0), EC 6.2.1.3
   ATP + CoA + octanoate => PPi + AMP + H+ + Octanoyl-CoA  (endoplasmic_Reticulum_0)
   Genes: Sobic.003G258200.1 or Sobic.005G033100.1 or Sobic.003G242000.1 or Sobic.005G156100.1 or Sobic.010G045500.1 or Sobic.005G054900.1 or Sobic.008G010800.1 or Sobic.009G031400.1 or Sobic.006G247300.1

3. octanoyl CoA ligase x0 (rxn09444_x0), EC 6.2.1.3
   ATP + CoA + octanoate => PPi + AMP + H+ + Octanoyl-CoA  (peroxisome_0)
   Genes: Sobic.003G258200.1 or Sobic.005G033100.1 or Sobic.003G242000.1 or Sobic.005G156100.1 or Sobic.010G045500.1 or Sobic.005G054900.1 or Sobic.008G010800.1 or Sobic.009G031400.1 or Sobic.006G247300.1